Folate metabolism in Escherichia coli MS 45 1
Subsystem of AGORA2 Escherichia coli MS 45 1, a genome-scale metabolic model of Escherichia coli MS 45 1, version 2.01. It holds 29 reactions and 30 genes.

1. 4-amino-4-deoxychorismate synthase, EC 2.6.1.85
   chorismate + L-glutamine -> 4-amino-4-deoxychorismate + L-glutamate  (cytosol)
   Genes: 749528.3.5039_22.peg or 749528.3.843_21.peg
   MetaNetX MNXR30623

2. 4-aminobenzoate synthase, EC 4.1.3.38
   4-amino-4-deoxychorismate -> 4-Aminobenzoate + proton + Pyruvate  (cytosol)
   Genes: 749528.3.739.peg
   MetaNetX MNXR467

3. dihydropteroate synthase, EC 2.5.1.15
   2-Amino-4-hydroxy-6-hydroxymethyl-7,8-dihydropteridine + 4-Aminobenzoate -> Dihydropteroate + Water  (cytosol)
   Genes: (WP_000764731.1 or HMPREF9531_RS04245) or WP_000445243.1
   MetaNetX MNXR1587

4. dihydrofolate synthase, EC 6.3.2.12
   ATP + Dihydropteroate + L-glutamate -> ADP + 7,8-Dihydrofolate + proton + hydrogenphosphate  (cytosol)
   Genes: 749528.3.2662_11_19.peg
   MetaNetX MNXR32670

5. dihydrofolate reductase, EC 1.5.1.3
   7,8-Dihydrofolate + Nicotinamide adenine dinucleotide phosphate <-> Folate + Nicotinamide adenine dinucleotide phosphate - reduced  (cytosol)
   Genes: HMPREF9531_RS05655 or (WP_000624375.1 or HMPREF9531_RS0123830)
   MetaNetX MNXR2269

6. Dihydrofolate Reductase, EC 1.5.1.3
   7,8-Dihydrofolate + proton + Nicotinamide adenine dinucleotide phosphate - reduced <-> Nicotinamide adenine dinucleotide phosphate + 5,6,7,8-Tetrahydrofolate  (cytosol)
   Genes: 749528.3.2195_12.peg
   Rhea 15012; KEGG R00939; MetaNetX MNXR97401

7. 5-Formyltetrahydrofolate:L-glutamate N-formiminotransferase
   5-formyltetrahydrofolate(2-) + L-glutamate <-> proton + N-Formyl-L-glutamate + 5,6,7,8-Tetrahydrofolate  (cytosol)
   Genes: WP_000004425.1 or HMPREF9531_RS14690

8. TetrahydrofolateL-glutamate gamma-ligase (ADP-forming), EC 6.3.2.17
   ATP + L-glutamate + 5,6,7,8-Tetrahydrofolate -> ADP + proton + hydrogenphosphate + Tetrahydrofolyl-[Glu](2)  (cytosol)
   Genes: 749528.3.2662_11_19.peg
   MetaNetX MNXR82872

9. Glutamate formiminotransferase (EC 2.1.2.5) @ Glutamate formyltransferase
   5-Formiminotetrahydrofolate + L-glutamate <-> N-Formimidoyl-L-glutamate + proton + 5,6,7,8-Tetrahydrofolate  (cytosol)
   Genes: WP_000004425.1 or HMPREF9531_RS14690
   MetaNetX MNXR32839

10. Glycine Cleavage System, EC 2.1.2.10
   Glycine + Nicotinamide adenine dinucleotide + 5,6,7,8-Tetrahydrofolate -> Carbon dioxide + 5,10-Methylenetetrahydrofolate + Nicotinamide adenine dinucleotide - reduced + Ammonium  (cytosol)
   Genes: WP_001028626.1 or HMPREF9531_RS12265
   MetaNetX MNXR83036

11. methylenetetrahydrofolate reductase NADPH2, EC 1.5.1.20
   5-Methyltetrahydrofolate + Nicotinamide adenine dinucleotide phosphate <-> 2 proton + 5,10-Methylenetetrahydrofolate + Nicotinamide adenine dinucleotide phosphate - reduced  (cytosol)
   Genes: WP_000007515.1 or HMPREF9531_RS17950
   MetaNetX MNXR3645

12. Methylenetetrahydrofolate Dehydrogenase (NADP), EC 1.5.1.5
   5,10-Methylenetetrahydrofolate + Nicotinamide adenine dinucleotide phosphate <-> 5,10-Methenyltetrahydrofolate + Nicotinamide adenine dinucleotide phosphate - reduced  (cytosol)
   Genes: HMPREF9531_RS07035 and HMPREF9531_RS07035
   Rhea 22815; KEGG R01220; MetaNetX MNXR101749

13. aminomethyltransferase
   5-formyltetrahydrofolate(2-) + proton <-> Water + 5,10-Methenyltetrahydrofolate  (cytosol)
   Genes: WP_001028626.1 or HMPREF9531_RS12265
   MetaNetX MNXR2272

14. Methenyltetrahydrofolate Cyclohydrolase, EC 3.5.4.9
   Water + 5,10-Methenyltetrahydrofolate <-> 10-Formyltetrahydrofolate + proton  (cytosol)
   Genes: HMPREF9531_RS07035 and HMPREF9531_RS07035
   Rhea 23703; KEGG R01655; MetaNetX MNXR101748

15. Folylpolyglutamate Synthetase (10Fthf), EC 6.3.2.17
   10-Formyltetrahydrofolate + ATP + 4 L-glutamate -> 10-formyltetrahydrofolate-[Glu](5) + ADP + 3 Water + proton + hydrogenphosphate  (cytosol)
   Genes: HMPREF9531_RS10695 and HMPREF9531_RS10695
   MetaNetX MNXR81305

16. formyltetrahydrofolate deformylase, EC 3.5.1.10
   10-Formyltetrahydrofolate + Water -> Formate + proton + 5,6,7,8-Tetrahydrofolate  (cytosol)
   Genes: HMPREF9531_RS22075 or WP_000555849.1
   MetaNetX MNXR2317

17. rxn03005
   N2-Formyl-N1-(5-phospho-D-ribosyl)glycinamide + 2 proton + 5,6,7,8-Tetrahydrofolate <-> N1-(5-Phospho-D-ribosyl)glycinamide + Water + 5,10-Methenyltetrahydrofolate  (cytosol)
   Genes: WP_001028626.1 or HMPREF9531_RS12265

18. dihydropteroate synthase, EC 2.5.1.15
   2-Amino-4-hydroxy-6-hydroxymethyl-7,8-dihydropteridine diphosphate + 4-Aminobenzoate -> Dihydropteroate + Diphosphate  (cytosol)
   Genes: 749528.3.4137.peg
   MetaNetX MNXR69004

19. alkaline phosphatase (Dihydroneopterin), EC 3.1.3.1
   7,8-dihydroneopterin 3-triphosphate(4-) + 3 Water -> Dihydroneopterin + 2 proton + 3 hydrogenphosphate  (cytosol)
   MetaNetX MNXR603

20. dihydroneopterin aldolase, EC 4.1.2.25
   Dihydroneopterin -> 2-Amino-4-hydroxy-6-hydroxymethyl-7,8-dihydropteridine + glycolaldehyde  (cytosol)
   Genes: 749528.3.454_7.peg
   MetaNetX MNXR1567

21. 2-amino-4-hydroxy-6-hydroxymethyldihydropteridine diphosphokinase, EC 2.7.6.3
   2-Amino-4-hydroxy-6-hydroxymethyl-7,8-dihydropteridine + ATP -> 2-Amino-4-hydroxy-6-hydroxymethyl-7,8-dihydropteridine diphosphate + AMP + proton  (cytosol)
   Genes: 749528.3.4671.peg
   MetaNetX MNXR55638

22. Meso-diaminopimelate D-dehydrogenase, EC 1.4.1.16
   meso-2,6-Diaminoheptanedioate + Water + Nicotinamide adenine dinucleotide phosphate <-> proton + L-2-Amino-6-oxopimelate + Nicotinamide adenine dinucleotide phosphate - reduced + Ammonium  (cytosol)
   Genes: 749528.3.2002.peg
   MetaNetX MNXR93769

23. Dihydroneopterin triphosphate pyrophosphatase, EC 3.6.1.-
   7,8-dihydroneopterin 3-triphosphate(4-) + Water -> Dihydroneopterin monophosphate + proton + Diphosphate  (cytosol)
   MetaNetX MNXR1717

24. Dihydroneopterin monophosphate dephosphorylase, EC 3.6.1.-
   Dihydroneopterin monophosphate + Water -> Dihydroneopterin + hydrogenphosphate  (cytosol)
   MetaNetX MNXR1716

25. 5-Formethyltetrahydrofolate Cyclo-Ligase, EC 6.3.3.2
   5-formyltetrahydrofolate(2-) + ATP -> ADP + 5,10-Methenyltetrahydrofolate + hydrogenphosphate  (cytosol)
   Genes: HMPREF9531_RS14155 or WP_000192752.1
   Rhea 10491; KEGG R02301; MetaNetX MNXR99668

26. GTP 7, 8-8, 9-Dihydrolase, EC 3.5.4.16
   GTP + Water -> Formamidopyrimidine nucleoside triphosphate  (cytosol)
   Genes: HMPREF9531_RS11475 or (WP_001065677.1 or HMPREF9531_RS09850)
   MetaNetX MNXR2834

27. Formamidopyrimidine Nucleoside Triphosphate 7, 8-8, 9-Dihydrolase, EC 3.5.4.16
   Formamidopyrimidine nucleoside triphosphate + Water -> 2,5-Diaminopyrimidine nucleoside triphosphate + Formate + proton  (cytosol)
   Genes: HMPREF9531_RS11475 or (WP_001065677.1 or HMPREF9531_RS09850)
   MetaNetX MNXR85297

28. GTP 7, 8-8, 9-Dihydrolase, EC 3.5.4.16
   2,5-Diaminopyrimidine nucleoside triphosphate -> 2,5-Diamino-6-(5-triphosphoryl-3,4-trihydroxy-2-oxopentyl)- amino-4-oxopyrimidine  (cytosol)
   Genes: HMPREF9531_RS11475 or (HMPREF9531_RS09850 or WP_001065677.1)
   MetaNetX MNXR74388

29. 2-Amino-4-Hydroxy-6- (Erythro-1, 2, 3-Trihydroxypropyl) Dihydropteridine Triphosphate 7, 8-8, 9-Dihydrolase, EC 3.5.4.16
   7,8-dihydroneopterin 3-triphosphate(4-) + Water -> 2,5-Diamino-6-(5-triphosphoryl-3,4-trihydroxy-2-oxopentyl)- amino-4-oxopyrimidine  (cytosol)
   Genes: HMPREF9531_RS11475 or (WP_001065677.1 or HMPREF9531_RS09850)
   MetaNetX MNXR74304